Cholesterol metabolism in Salmonella enterica subsp enterica serovar Enteritidis str 596866 22
Subsystem of AGORA2 Salmonella enterica subsp enterica serovar Enteritidis str 596866 22, a genome-scale metabolic model of Salmonella enterica subsp enterica serovar Enteritidis str 596866 22, version 2.01. It holds 4 reactions and 3 genes.

1. Dimethylallyltranstransferase, EC 2.5.1.1
   Dimethylallyl diphosphate + Isopentenyl diphosphate -> Geranyl diphosphate + Diphosphate  (cytosol)
   Genes: unknown gene and SEEE6622_RS28885 and SEEE6622_RS25690 and unknown gene
   Rhea 22411; KEGG R01658; MetaNetX MNXR97512

2. Geranyltranstransferase, EC 2.5.1.10
   Geranyl diphosphate + Isopentenyl diphosphate -> Farnesyl diphosphate + Diphosphate  (cytosol)
   Genes: unknown genes and SEEE6622_RS25690 and SEEE6622_RS28885
   Rhea 19364; KEGG R02003; MetaNetX MNXR99634

3. Farnesyltranstransferase, EC 2.5.1.29
   Farnesyl diphosphate + Isopentenyl diphosphate -> 2-trans,6-trans,10-trans-geranylgeranyl diphosphate(3-) + Diphosphate  (cytosol)
   Genes: SEEE6622_RS28885
   MetaNetX MNXR55435

4. Farnesyltranstransferase (Trans, Trans, Cis-Geranylgeranyl Diphosphate-Generating), EC 2.5.1.-
   Farnesyl diphosphate + Isopentenyl diphosphate -> Diphosphate + trans,trans,cis-Geranylgeranyl diphosphate  (cytosol)
   Genes: SEEE6622_RS36575
   MetaNetX MNXR99666